A KEGG organism pathway
Organism: Pseudomonas sp. HS6 (Prokaryotes > Bacteria > other Gammaproteobacteria > Pseudomonas)
Genes are placed on KEGG's reference pathway by orthology. The organism may not use every step.

Reaction sequence 1
(1) Pyruvate + Thiamin diphosphate => 2-(alpha-Hydroxyethyl)thiamine diphosphate. Pyruvate + Thiamin diphosphate <=> 2-(alpha-Hydroxyethyl)thiamine diphosphate + CO2 (R00014, EC 1.2.4.1). Catalysed by pyruvate dehydrogenase E1 component: aceE (JJN09_16160).
(2) 2-(alpha-Hydroxyethyl)thiamine diphosphate + Enzyme N6-(lipoyl)lysine <=> [Dihydrolipoyllysine-residue acetyltransferase] S-acetyldihydrolipoyllysine + Thiamin diphosphate (R03270, EC 1.2.4.1). Catalysed by pyruvate dehydrogenase E1 component: aceE.
(3) [Dihydrolipoyllysine-residue acetyltransferase] S-acetyldihydrolipoyllysine <=> Acetyl-CoA + Enzyme N6-(dihydrolipoyl)lysine. Acetyl-CoA + Enzyme N6-(dihydrolipoyl)lysine <=> CoA + [Dihydrolipoyllysine-residue acetyltransferase] S-acetyldihydrolipoyllysine (R02569, EC 2.3.1.12). Catalysed by pyruvate dehydrogenase E2 component (dihydrolipoyllysine-residue acetyltransferase): aceF (JJN09_16165).
- Alternative to steps 1-3: Pyruvate => Acetyl-CoA. Pyruvate + CoA + NAD+ <=> Acetyl-CoA + CO2 + NADH + H+ (R00209, EC 1.2.1.104). Catalysed by pyruvate dehydrogenase E1 component: aceE; dihydrolipoyl dehydrogenase: lpdA (JJN09_08485), lpdA (JJN09_19960), lpdA (JJN09_24795); pyruvate dehydrogenase E2 component (dihydrolipoyllysine-residue acetyltransferase): aceF.
(4) Enzyme N6-(dihydrolipoyl)lysine <=> Enzyme N6-(lipoyl)lysine. Enzyme N6-(dihydrolipoyl)lysine + NAD+ <=> Enzyme N6-(lipoyl)lysine + NADH + H+ (R07618, EC 1.8.1.4). Catalysed by dihydrolipoyl dehydrogenase: lpdA.

Reaction sequence 2 (genes listed for only part of it)
(1) Phosphoenolpyruvate => Oxaloacetate. Orthophosphate + Oxaloacetate <=> H2O + Phosphoenolpyruvate + CO2 (R00345, EC 4.1.1.31). Catalysed by phosphoenolpyruvate carboxylase: ppc (JJN09_02005).
(2) Oxaloacetate <=> (S)-Malate. Reaction R00343. No gene is listed for this step.
(3) (S)-Malate <=> Pyruvate + CO2. (S)-Malate + NADP+ <=> Pyruvate + CO2 + NADPH + H+ (R00216, EC 1.1.1.40). Catalysed by malate dehydrogenase (oxaloacetate-decarboxylating)(NADP+): JJN09_16465.
(4) Pyruvate <=> Phosphoenolpyruvate. Reaction R00206. No gene is listed for this step.

Further reactions
- Acetyl-CoA <=> Acetyl phosphate. Acetyl-CoA + Orthophosphate <=> CoA + Acetyl phosphate (R00230, EC 2.3.1.8). Catalysed by phosphate acetyltransferase: pta (JJN09_02940).
- Pyruvate <=> Phosphoenolpyruvate. ATP + Pyruvate + H2O <=> AMP + Phosphoenolpyruvate + Orthophosphate (R00199, EC 2.7.9.2). Catalysed by pyruvate, water dikinase: ppsA (JJN09_27270).
- Phosphoenolpyruvate => Pyruvate. ATP + Pyruvate <=> ADP + Phosphoenolpyruvate (R00200, EC 2.7.1.40). Catalysed by pyruvate kinase: pyk (JJN09_13955), pyk (JJN09_24660).
- Acetate <=> Acetyl adenylate. ATP + Acetate <=> Diphosphate + Acetyl adenylate (R00316, EC 6.2.1.1). Catalysed by acetyl-CoA synthetase: JJN09_05060, acs (JJN09_14785), acs (JJN09_21750).
- Acetyl adenylate <=> Acetyl-CoA. Acetyl adenylate + CoA <=> AMP + Acetyl-CoA (R00236, EC 6.2.1.1). Catalysed by acetyl-CoA synthetase: JJN09_05060, acs.
- Acetyl-CoA => Acetoacetyl-CoA. 2 Acetyl-CoA <=> CoA + Acetoacetyl-CoA (R00238, EC 2.3.1.9). Catalysed by acetyl-CoA C-acetyltransferase: JJN09_05070, JJN09_11110, JJN09_15170, JJN09_28890.
- Acetyl-CoA => (S)-Malate. (S)-Malate + CoA <=> Acetyl-CoA + H2O + Glyoxylate (R00472, EC 2.3.3.9). Catalysed by malate synthase: JJN09_20540.
- Pyruvate => Oxaloacetate. ATP + Pyruvate + HCO3- <=> ADP + Orthophosphate + Oxaloacetate (R00344, EC 6.4.1.1). Catalysed by pyruvate carboxylase subunit A: JJN09_19800; pyruvate carboxylase subunit B: oadA (JJN09_19795).
- Oxaloacetate => Pyruvate. Oxaloacetate <=> Pyruvate + CO2 (R00217, EC 4.1.1.112). Catalysed by oxaloacetate decarboxylase: JJN09_11005.
- Acetate <=> Acetyl-CoA. Succinyl-CoA + Acetate <=> Acetyl-CoA + Succinate (R10343, EC 2.8.3.18). Catalysed by succinyl-CoA:acetate CoA-transferase: JJN09_26495.
- Acetyl-CoA => Malonyl-CoA. ATP + Acetyl-CoA + HCO3- <=> ADP + Orthophosphate + Malonyl-CoA (R00742, EC 6.4.1.2). Catalysed by acetyl-CoA carboxylase, biotin carboxylase subunit: JJN09_12260, accC (JJN09_15365); acetyl-CoA carboxylase carboxyl transferase subunit alpha: JJN09_01775; acetyl-CoA carboxylase carboxyl transferase subunit beta: JJN09_23540; acetyl-CoA carboxylase biotin carboxyl carrier protein: JJN09_12255, JJN09_15360.
- Acetyl-CoA => alpha-Isopropylmalate. alpha-Isopropylmalate + CoA <=> Acetyl-CoA + 3-Methyl-2-oxobutanoic acid + H2O (R01213, EC 2.3.3.13). Catalysed by 2-isopropylmalate synthase: leuA (JJN09_13165).
- (R)-Lactate => Pyruvate. (R)-Lactate + Acceptor <=> Pyruvate + Reduced acceptor (R00297, EC 1.1.99.6). Catalysed by D-lactate dehydrogenase: JJN09_03610.
- (R)-Lactate <=> Pyruvate. (R)-Lactate + NAD+ <=> Pyruvate + NADH + H+ (R00704, EC 1.1.1.28). Catalysed by D-lactate dehydrogenase: JJN09_16795.
- Oxaloacetate <=> Phosphoenolpyruvate. ATP + Oxaloacetate <=> ADP + Phosphoenolpyruvate + CO2 (R00341, EC 4.1.1.49). Catalysed by phosphoenolpyruvate carboxykinase (ATP): JJN09_25595.
- Phosphoenolpyruvate => Pyruvate. Nucleoside triphosphate + Pyruvate <=> NDP + Phosphoenolpyruvate (R02320, EC 2.7.1.40). Catalysed by pyruvate kinase: pyk.
- (S)-Malate <=> Fumarate. (S)-Malate <=> Fumarate + H2O (R01082, EC 4.2.1.2). Catalysed by fumarate hydratase, class I: JJN09_13935; fumarate hydratase, class II: JJN09_03085, JJN09_17520.
- (S)-Malate <=> Oxaloacetate. (S)-Malate + FAD <=> Oxaloacetate + FADH2 (R01257, EC 1.1.5.4). Catalysed by malate dehydrogenase (quinone): mqo (JJN09_11250), mqo (JJN09_28090).
- Ethanol <=> Acetaldehyde. Ethanol + NADP+ <=> Acetaldehyde + NADPH + H+ (R00746, EC 1.1.1.2). Catalysed by alcohol/geraniol dehydrogenase (NADP+): JJN09_12755; alcohol dehydrogenase (NADP+): JJN09_12240, JJN09_17330.
- Acetaldehyde <=> Acetyl-CoA. Acetaldehyde + CoA + NAD+ <=> Acetyl-CoA + NADH + H+ (R00228, EC 1.2.1.10). Catalysed by acetaldehyde/propanal dehydrogenase: JJN09_05430.
- Acetaldehyde <=> Acetate. Acetaldehyde + NAD+ + H2O <=> Acetate + NADH + H+ (R00710, EC 1.2.1.3). Catalysed by aldehyde dehydrogenase (NAD+): JJN09_12445.
- Acetaldehyde <=> Acetate. Acetaldehyde + NADP+ + H2O <=> Acetate + NADPH + H+ (R00711, EC 1.2.1.-). Catalysed by aldehyde dehydrogenase: JJN09_22685.
- Ethanol <=> Acetaldehyde. Ethanol + NAD+ <=> Acetaldehyde + NADH + H+ (R00754, EC 1.1.1.1). Catalysed by S-(hydroxymethyl)glutathione dehydrogenase / alcohol dehydrogenase: JJN09_01735; alcohol dehydrogenase: yiaY (JJN09_00765).
- (R)-S-Lactoylglutathione => (R)-Lactate. (R)-S-Lactoylglutathione + H2O <=> Glutathione + (R)-Lactate (R01736, EC 3.1.2.6). Catalysed by hydroxyacylglutathione hydrolase: gloB (JJN09_11760), JJN09_28575.
- Methylglyoxal => Pyruvate. Methylglyoxal + NAD+ + H2O <=> Pyruvate + NADH + H+ (R00203, EC 1.2.1.22). Catalysed by lactaldehyde dehydrogenase / glycolaldehyde dehydrogenase: aldA (JJN09_07650).
- (S)-Lactaldehyde => (S)-Lactate. (S)-Lactaldehyde + NAD+ + H2O <=> (S)-Lactate + NADH + H+ (R01446, EC 1.2.1.22). Catalysed by lactaldehyde dehydrogenase / glycolaldehyde dehydrogenase: aldA.
- Methylglyoxal => (R)-Lactate. (R)-Lactate <=> Methylglyoxal + H2O (R09796, EC 4.2.1.130). Catalysed by D-lactate dehydratase / protein deglycase: hchA (JJN09_04640).
- (R)-S-Lactoylglutathione <=> Methylglyoxal. (R)-S-Lactoylglutathione <=> Glutathione + Methylglyoxal (R02530, EC 4.4.1.5). Catalysed by lactoylglutathione lyase: gloA (JJN09_04840).

Other genes on the map
- JJN09_10975: glyoxylate/hydroxypyruvate reductase
- JJN09_02660: D-glycerate dehydrogenase [K00090; EC 1.1.1.79, 1.1.1.81, 1.1.1.215]
- JJN09_21520: fumarylacetoacetate hydrolase family protein [K29029; EC 5.3.2.2]
- JJN09_04570: cytochrome c [K06150; EC 1.1.99.3]
- JJN09_26355: cytochrome c [K06150; EC 1.1.99.3]

This pathway is Pyruvate metabolism - Pseudomonas sp. HS6.
KEGG pathway pshs00620
Class: Metabolism > Carbohydrate metabolism

Modules complete in this genome
- Pyruvate oxidation, pyruvate => acetyl-CoA (M00307)
